One subsystem of EMBL GEMs Helicobacter cinaedi CCUG 18818 ATCC BAA 847, a genome-scale metabolic model of Helicobacter cinaedi CCUG 18818 ATCC BAA 847: 11 reactions and 12 genes.
The model file names no subsystems; reactions are grouped by the subsystem or pathway that their identifiers have in BiGG, VMH, KEGG or MetaCyc, so a group may be only a fragment of its pathway.

reaction | equation | compartment | EC | gene rule | PMID
Alanyl aminopeptidase (cys-gly) | Cys-Gly + H2O => L-Cysteine + Glycine | cytosol | 3.4.13.18 | WP_002955766.1 or WP_002957042.1 | -
Cysteine synthase  Thiosulfate | O-Acetyl-L-serine + Reduced thioredoxin + Thiosulfate <=> Acetate + L-Cysteine + H+ + Sulfite + Oxidized thioredoxin | cytosol | 2.5.1.47, 2.5.1.49, 4.2.99.8 | WP_002957140.1 | -
Cysteine Desulfhydrase | L-Cysteine + H2O => Hydrogen sulfide + Ammonium + Pyruvate | cytosol | 4.4.1.8 | WP_002956437.1 | -
Cysteine synthase | O-Acetyl-L-serine + Hydrogen sulfide => Acetate + L-Cysteine + H+ | cytosol | 2.5.1.65 | WP_002956434.1 or WP_002957140.1 | -
Cysteine desulfurase | L-Cysteine => L-Alanine + Sulfur | cytosol | - | WP_002957042.1 | -
Cysteine synthase | O-Acetyl-L-serine + Hydrogen sulfide => Acetate + L-Cysteine | cytosol | 2.5.1.47, 2.5.1.65 | WP_002957140.1 | -
3',5'-bisphosphate nucleotidase | H2O + Adenosine 3',5'-bisphosphate => AMP + Phosphate | cytosol | 3.1.3.7 | - | -
Sulfate adenyltransferase | ATP + GTP + H2O + Sulfate => Adenosine 5'-phosphosulfate + GDP + Phosphate + Diphosphate | cytosol | 2.7.7.4 | WP_002955418.1 | -
Adenylyl-sulfate kinase | Adenosine 5'-phosphosulfate + ATP => ADP + H+ + 3'-Phosphoadenylyl sulfate | cytosol | 2.7.1.25 | WP_014666437.1 or WP_015453439.1 | -
Serine O-acetyltransferase | Acetyl-CoA + L-Serine <=> O-Acetyl-L-serine + CoA | cytosol | 2.3.1.30 | WP_002956391.1 or WP_002956487.1 or WP_014667432.1 | -
O-acetyl-L-serine sulfhydrylase | O-Acetyl-L-serine + Thiosulfate => Acetate + S-Sulfo-L-cysteine | cytosol | 2.5.1.47 | WP_002957078.1 or WP_002957140.1 | -

Subsystem: Cysteine Metabolism